Tetracycline biosynthesis in Corynebacterium variabile (strain DSM 44702 / JCM 12073 / NCIMB 30131)
Subsystem of Path2Models BMID000000141302, a genome-scale metabolic model of Corynebacterium variabile (strain DSM 44702 / JCM 12073 / NCIMB 30131). It holds 1 reaction and 4 genes.
The model assigns no subsystems; reactions are grouped by the KEGG pathway of their KEGG reaction, so a group may be only a fragment of its pathway. Arrows are two-way because the pipeline did not curate directions.

1. Acetyl-CoA:carbon-dioxide ligase (ADP-forming) (MNXR358_i), EC 6.4.1.2
   H(+) + malonyl-CoA(5-) + ADP + phosphate <-> acetyl-CoA(4-) + ATP + bicarbonate  (intracellular)
   Genes: CVAR_0607 or CVAR_2091 or CVAR_2208 or CVAR_2518
   KEGG R00742